Cationic antimicrobial peptide (CAMP) resistance - Helicobacter pylori oki828
KEGG pathway hpyh01503
Organism: Helicobacter pylori oki828 (Prokaryotes > Bacteria > Campylobacterota > Helicobacter)
Genes are placed on KEGG's reference pathway by orthology. The organism may not use every step.
Class: Human Diseases > Drug resistance: antimicrobial

Interactions and regulation (reference wiring, genes placed by orthology):
Key: -> activation, -| inhibition, => induced expression, =| repressed expression, --- binding, -+- dissociation, ..> indirect effect, -/- lost interaction, ... state change.
HPOKI828_03095 [acrA] --- HPOKI828_03100 [acrB]
the complex of HPOKI828_03095 [acrA] + HPOKI828_03100 [acrB] --- HPOKI828_03090 [tolC]/HPOKI828_07460 [tolC]
HPOKI828_06940 [lpxA] -> KDO2-lipid A

Genes:
HPOKI828_07940: lipid A phosphoethanolamine transferase [K03760; EC 2.7.8.43]
HPOKI828_03915: N-acetylmuramoyl-L-alanine amidase [K01448; EC 3.5.1.28]
HPOKI828_02240: serine protease [K04771; EC 3.4.21.107]
HPOKI828_07215: peptidylprolyl isomerase [K03767; EC 5.2.1.8]
HPOKI828_03095: membrane protein [K03585]
HPOKI828_03100: acriflavin resistance protein [K18138]
HPOKI828_03090: membrane protein [K12340]
HPOKI828_07460: lipase [K12340]
HPOKI828_06940: UDP-N-acetylglucosamine acyltransferase [K00677; EC 2.3.1.129]
